Cardiolipin Biosynthesis CL(i-12:0/a-15:0/i-22:0/i-15:0)[rac] (SMP0416577)

Organism: Mus musculus
Category: Metabolite Pathway / Metabolic

Summary:
Cardiolipin (CL) is an important component of the inner mitochondrial membrane where it constitutes about 20% of the total lipid composition. It is essential for the optimal function of numerous enzymes that are involved in mitochondrial energy metabolism (Wikipedia). Cardiolipin biosynthesis occurs mainly in the mitochondria, but there also exists an alternative synthesis route for CDP-diacylglycerol that takes place in the endoplasmic reticulum. This second route may supplement this pathway. All membrane-localized enzymes are coloured dark green in the image. First, dihydroxyacetone phosphate (or glycerone phosphate) from glycolysis is used by the cytosolic enzyme glycerol-3-phosphate dehydrogenase [NAD(+)] to synthesize sn-glycerol 3-phosphate. Second, the mitochondrial outer membrane enzyme glycerol-3-phosphate acyltransferase esterifies an acyl-group to the sn-1 position of sn-glycerol 3-phosphate to form 1-acyl-sn-glycerol 3-phosphate (lysophosphatidic acid or LPA). Third, the enzyme 1-acyl-sn-glycerol-3-phosphate acyltransferase converts LPA into phosphatidic acid (PA or 1,2-diacyl-sn-glycerol 3-phosphate) by esterifying an acyl-group to the sn-2 position of the glycerol backbone. PA is then transferred to the inner mitochondrial membrane to continue cardiolipin synthesis. Fourth, magnesium-dependent phosphatidate cytidylyltransferase catalyzes the conversion of PA into CDP-diacylglycerol. Fifth, CDP-diacylglycerol--glycerol-3-phosphate 3-phosphatidyltransferase synthesizes phosphatidylglycerophosphate (PGP). Sixth, phosphatidylglycerophosphatase and protein-tyrosine phosphatase dephosphorylates PGP to form phosphatidylglycerol (PG). Last, cardiolipin synthase catalyzes the synthesis of cardiolipin by transferring a phosphatidyl group from a second CDP-diacylglycerol to PG. It requires a divalent metal cation cofactor.

Reactions among these elements:
1. Dihydroxyacetone phosphate + NADH => Glycerol 3-phosphate + NAD; enzyme: Glycerol-3-phosphate dehydrogenase [NAD(+)], cytoplasmic (Gpd1)
2. Isododecanoyl-CoA + Glycerol 3-phosphate => Coenzyme A + LysoPA(i-12:0/0:0); enzyme: Glycerol-3-phosphate acyltransferase
3. LysoPA(i-12:0/0:0) + Anteisopentadecanoyl-CoA => PA(i-12:0/a-15:0) + Coenzyme A; enzyme: 1-Acyl-sn-glycerol-3-phosphate acyltransferase epsilon
4. Cytidine triphosphate + PA(i-12:0/a-15:0) => Pyrophosphate + CDP-DG(i-12:0/a-15:0); enzyme: Phosphatidate cytidylyltransferase 2
5. CDP-DG(i-12:0/a-15:0) + Glycerol 3-phosphate => PGP(i-12:0/a-15:0) + Cytidine monophosphate; enzyme: CDP-diacylglycerol--glycerol-3-phosphate 3-phosphatidyltransferase, mitochondrial

Proteins:
Glycerol-3-phosphate dehydrogenase [NAD(+)], cytoplasmic (Gpd1, P13707); Glycerol-3-phosphate dehydrogenase [NAD(+)], cytoplasmic (Gpd1, Q5DTS5); 1-Acyl-sn-glycerol-3-phosphate acyltransferase epsilon (Agpat5, Q9D1E8); 1-acyl-sn-glycerol-3-phosphate acyltransferase epsilon (Agpat5, Q8CGN6); Phosphatidate cytidylyltransferase 2 (Cds2, Q99L43); Phosphatidate cytidylyltransferase 2 (Cds2, Q6NSU1); CDP-diacylglycerol--glycerol-3-phosphate 3-phosphatidyltransferase, mitochondrial (Pgs1, Q8BHF7); CDP-diacylglycerol--glycerol-3-phosphate 3-phosphatidyltransferase, mitochondrial (Pgs1, Q8R4R7); Phosphatidylglycerophosphatase and protein-tyrosine phosphatase 1 (Ptpmt1, Q66GT5); Phosphatidylglycerophosphatase and protein-tyrosine phosphatase 1 (Ptpmt1, Q9D622); Glycerol-3-phosphate acyltransferase; Cardiolipin synthase

Genes in the diagram:
Gpam, Crls1

Metabolites:
Anteisopentadecanoyl-CoA; CDP-DG(i-12:0/a-15:0); CDP-DG(i-22:0/i-15:0); Coenzyme A; Cytidine monophosphate; Cytidine triphosphate; Dihydroxyacetone phosphate; Glycerol 3-phosphate; Hydrogen Ion; Isododecanoyl-CoA; LysoPA(i-12:0/0:0); NAD; NADH; PA(i-12:0/a-15:0); PG(16:0/16:0); PGP(i-12:0/a-15:0); Phosphate; Pyrophosphate; Water

References:
PMID 3027100, PMID 3755721, PMID 3015943, PMID 1721057, PMID 16682971, PMID 16141072